A KEGG organism pathway
Organism: Klebsiella pneumoniae CG43 (Prokaryotes > Bacteria > Enterobacteria > Klebsiella)
Derived from the reference map by orthology, which does not show that the pathway is active here.

Reaction sequence 1:
(1) 3,4-Dihydroxyphenylacetate <=> 2-Hydroxy-5-carboxymethylmuconate semialdehyde. 3,4-Dihydroxyphenylacetate + Oxygen <=> 2-Hydroxy-5-carboxymethylmuconate semialdehyde (R03303, EC 1.13.11.15). Catalysed by 3,4-dihydroxyphenylacetate 2,3-dioxygenase: D364_24385.
(2) 2-Hydroxy-5-carboxymethylmuconate semialdehyde <=> 5-Carboxymethyl-2-hydroxymuconate. 2-Hydroxy-5-carboxymethylmuconate semialdehyde + NAD+ + H2O <=> 5-Carboxymethyl-2-hydroxymuconate + NADH + H+ (R04418, EC 1.2.1.60). Catalysed by 5-carboxymethyl-2-hydroxymuconic-semialdehyde dehydrogenase: D364_24390.
(3) 5-Carboxymethyl-2-hydroxymuconate <=> 5-Carboxy-2-oxohept-3-enedioate (R04379, EC 5.3.3.10). Catalysed by 5-carboxymethyl-2-hydroxymuconate isomerase: D364_24380.
(4) 5-Carboxy-2-oxohept-3-enedioate => 2-Hydroxyhepta-2,4-dienedioate. 5-Carboxy-2-oxohept-3-enedioate <=> 2-Hydroxyhepta-2,4-dienedioate + CO2 (R04380, EC 4.1.1.68). Catalysed by 5-oxopent-3-ene-1,2,5-tricarboxylate decarboxylase / 2-hydroxyhepta-2,4-diene-1,7-dioate isomerase: D364_24395, D364_24400.
(5) 2-Hydroxyhepta-2,4-dienedioate <=> 2-Oxohept-3-enedioate. 2-Oxohept-3-enedioate <=> 2-Hydroxyhepta-2,4-dienedioate (R04134, EC 5.3.3.-). Catalysed by 5-oxopent-3-ene-1,2,5-tricarboxylate decarboxylase / 2-hydroxyhepta-2,4-diene-1,7-dioate isomerase: D364_24395, D364_24400.

Further reactions:
- L-Tyrosine <=> 3-(4-Hydroxyphenyl)pyruvate. L-Tyrosine + 2-Oxoglutarate <=> 3-(4-Hydroxyphenyl)pyruvate + L-Glutamate (R00734, EC 2.6.1.1, 2.6.1.57, 2.6.1.9). Catalysed by aspartate aminotransferase: D364_05000; histidinol-phosphate aminotransferase: D364_12650; aromatic-amino-acid transaminase: D364_07050, D364_22615.
- 3,4-Dihydroxyphenylacetaldehyde => 3,4-Dihydroxyphenylacetate. 3,4-Dihydroxyphenylacetaldehyde + NAD+ + H2O <=> 3,4-Dihydroxyphenylacetate + NADH + H+ (R03300, EC 1.2.1.39). Catalysed by phenylacetaldehyde dehydrogenase: D364_02790, D364_07170.
- Tyramine => 4-Hydroxyphenylacetaldehyde. Tyramine + H2O + Oxygen <=> 4-Hydroxyphenylacetaldehyde + Ammonia + Hydrogen peroxide (R02382, EC 1.4.3.21). Catalysed by primary-amine oxidase: tynA (D364_07185).
- 4-Hydroxyphenylacetaldehyde <=> 4-Hydroxyphenylacetate. 4-Hydroxyphenylacetaldehyde + NAD+ + H2O <=> 4-Hydroxyphenylacetate + NADH + H+ (R02695, EC 1.2.1.39). Catalysed by phenylacetaldehyde dehydrogenase: D364_02790, D364_07170.
- 4-Hydroxyphenylacetate => 3,4-Dihydroxyphenylacetate. 4-Hydroxyphenylacetate + Oxygen + NADH + H+ <=> 3,4-Dihydroxyphenylacetate + NAD+ + H2O (R02698, EC 1.14.14.9). Catalysed by 4-hydroxyphenylacetate 3-monooxygenase: D364_24355; flavin reductase (NADH): hpaC (D364_24350).
- 4-Hydroxyphenylacetaldehyde => 4-Hydroxyphenylethanol. 4-Hydroxyphenylethanol + NAD+ <=> 4-Hydroxyphenylacetaldehyde + NADH + H+ (R04304, EC 1.1.1.90). Catalysed by aryl-alcohol dehydrogenase: D364_09990.
- 2-Hydroxyhepta-2,4-dienedioate => 2,4-Dihydroxyhept-2-enedioate. 2-Hydroxyhepta-2,4-dienedioate + H2O <=> 2,4-Dihydroxyhept-2-enedioate (R06897, EC 4.2.1.-). Catalysed by 2-oxo-hept-3-ene-1,7-dioate hydratase: D364_24375.
- 2,4-Dihydroxyhept-2-enedioate => Succinate semialdehyde. Succinate semialdehyde + Pyruvate <=> 2,4-Dihydroxyhept-2-enedioate (R01647, EC 4.1.2.52). Catalysed by 4-hydroxy-2-oxoheptanedioate aldolase: D364_24370.
- Succinate semialdehyde => Succinate. Succinate semialdehyde + NAD+ + H2O <=> Succinate + NADH + H+ (R00713, EC 1.2.1.16). Catalysed by succinate-semialdehyde dehydrogenase / glutarate-semialdehyde dehydrogenase: gabD (D364_01250), gabD (D364_05265), D364_24325.
- Succinate semialdehyde => Succinate. Succinate semialdehyde + NADP+ + H2O <=> Succinate + NADPH + H+ (R00714, EC 1.2.1.16, 1.2.1.79). Catalysed by succinate-semialdehyde dehydrogenase / glutarate-semialdehyde dehydrogenase: gabD, D364_24325.
- 2-Oxohept-3-enedioate => 2,4-Dihydroxyhept-2-enedioate. 2-Oxohept-3-enedioate + H2O <=> 2,4-Dihydroxyhept-2-enedioate (R04132, EC 4.2.1.-). Catalysed by 2-oxo-hept-3-ene-1,7-dioate hydratase: D364_24375.
- Dopamine => 3,4-Dihydroxyphenylacetaldehyde. Dopamine + H2O + Oxygen <=> 3,4-Dihydroxyphenylacetaldehyde + Ammonia + Hydrogen peroxide (R04300, EC 1.4.3.21). Catalysed by primary-amine oxidase: tynA.
- 3-Hydroxyphenylacetate => 3,4-Dihydroxyphenylacetate. 3-Hydroxyphenylacetate + Oxygen + NADH + H+ <=> 3,4-Dihydroxyphenylacetate + NAD+ + H2O (R03299, EC 1.14.14.9). Catalysed by 4-hydroxyphenylacetate 3-monooxygenase: D364_24355; flavin reductase (NADH): hpaC.
- (R)-3-(4-Hydroxyphenyl)lactate <=> 3-(4-Hydroxyphenyl)pyruvate. (R)-3-(4-Hydroxyphenyl)lactate + NAD+ <=> 3-(4-Hydroxyphenyl)pyruvate + NADH + H+ (R03337, EC 1.1.1.237). Catalysed by hydroxycarboxylate dehydrogenase B: D364_10710.
- (R)-3-(4-Hydroxyphenyl)lactate <=> 3-(4-Hydroxyphenyl)pyruvate. (R)-3-(4-Hydroxyphenyl)lactate + NADP+ <=> 3-(4-Hydroxyphenyl)pyruvate + NADPH + H+ (R03339, EC 1.1.1.237). Catalysed by hydroxycarboxylate dehydrogenase B: D364_10710.
- 3,4-Dihydroxyphenylethyleneglycol <=> 3,4-Dihydroxymandelaldehyde. 3,4-Dihydroxyphenylethyleneglycol + NAD+ <=> 3,4-Dihydroxymandelaldehyde + NADH + H+ (R04880, EC 1.1.1.1). Catalysed by alcohol dehydrogenase: D364_21435; S-(hydroxymethyl)glutathione dehydrogenase / alcohol dehydrogenase: D364_10025; acetaldehyde dehydrogenase / alcohol dehydrogenase: D364_11255; alcohol dehydrogenase, propanol-preferring: adhP (D364_09500).

Compounds on the reference map, across all species:
Pyruvate; Succinate; L-Tyrosine; Fumarate; Phenol; Acetoacetate; Succinate semialdehyde; 3,4-Dihydroxy-L-phenylalanine; Tyramine; Hydroquinone; Homogentisate; L-Noradrenaline; 2,5-Dihydroxybenzoate; 4-Hydroxyphenylacetate; L-Adrenaline; 4-Coumarate; Dopaquinone; 4-Maleylacetoacetate; 3,5-Diiodo-L-tyrosine; 4-Fumarylacetoacetate; 3,4-Dihydroxyphenylacetate; 3-(4-Hydroxyphenyl)pyruvate; Maleic acid; L-Dopachrome; Thyroxine; Rosmarinate; Maleylpyruvate; N-Methyltyramine; Triiodothyronine; 3-Fumarylpyruvate; 3-Iodo-L-tyrosine; 2-Oxohept-3-enedioate; 4-Chlorophenylacetate; Dopamine; 4-Hydroxyphenylacetaldehyde; (R)-3-(4-Hydroxyphenyl)lactate; 3,4-Dihydroxyphenylacetaldehyde; 3-(3,4-Dihydroxyphenyl)pyruvate; 5-Carboxy-2-oxohept-3-enedioate; 5,6-Dihydroxyindole-2-carboxylate; 5-Carboxymethyl-2-hydroxymuconate; 3-Amino-3-(4-hydroxyphenyl)propanoate; 2-Hydroxy-5-carboxymethylmuconate semialdehyde; 4-(L-Alanin-3-yl)-2-hydroxy-cis,cis-muconate 6-semialdehyde; 5-(L-Alanin-3-yl)-2-hydroxy-cis,cis-muconate 6-semialdehyde; 4-Hydroxyphenylacetyl-CoA; 2-Hydroxy-3-(4-hydroxyphenyl)propenoate; 3,4-Dihydroxyphenylethyleneglycol; 3,4-Dihydroxymandelaldehyde; 5,6-Dihydroxyindole; Indole-5,6-quinone; 3,4-Dihydroxymandelate; 3-Methoxy-4-hydroxyphenylacetaldehyde; Homovanillate; 3-Methoxy-4-hydroxyphenylglycolaldehyde; 3-Methoxy-4-hydroxymandelate; Gentisate aldehyde; 3-Methoxytyramine; L-Metanephrine; L-Normetanephrine; 3-Hydroxyphenylacetate; 3-Methoxy-4-hydroxyphenylethyleneglycol; 4-Hydroxyphenylacetylglutamic acid; p-Hydroxyphenylacetylglycine; 2-Hydroxyhepta-2,4-dienedioate; 2-Carboxy-2,3-dihydro-5,6-dihydroxyindole; 4-Hydroxyphenylethanol; Salidroside; Stizolobate; Stizolobinate; Hordenine; 2,4-Dihydroxyhept-2-enedioate; 3,4-Dihydroxyphenylpropanoate; Cysteinyldopa; Phaeomelanin; Eumelanin; 5,6-Indolequinone-2-carboxylic acid; (R)-3-(3,4-Dihydroxyphenyl)lactate

Name of this pathway: Tyrosine metabolism - Klebsiella pneumoniae CG43
KEGG pathway kpi00350
Class: Metabolism > Amino acid metabolism

Modules complete in this genome:
- Homoprotocatechuate degradation, homoprotocatechuate => 2-oxohept-3-enedioate (M00533)

Related pathways:
- Citrate cycle (TCA cycle); Phenylalanine metabolism; Phenylalanine, tyrosine and tryptophan biosynthesis; Pyruvate metabolism; Dioxin degradation; Butanoate metabolism
